# Arginine and proline metabolism - Ralstonia pickettii 12D
KEGG pathway rpf00330
Organism: Ralstonia pickettii 12D (Prokaryotes > Bacteria > Betaproteobacteria > Ralstonia)
Genes are placed on KEGG's reference pathway by orthology. The organism may not use every step.
Class: Metabolism > Amino acid metabolism

[Proline biosynthesis, glutamate => proline (module M00015, complete in this genome)]
1. L-Glutamate => L-Glutamyl 5-phosphate. ATP + L-Glutamate <=> ADP + L-Glutamyl 5-phosphate (R00239, EC 2.7.2.11). Catalysed by glutamate 5-kinase: Rpic12D_2654.
2. L-Glutamyl 5-phosphate => L-Glutamate 5-semialdehyde. L-Glutamate 5-semialdehyde + Orthophosphate + NADP+ <=> L-Glutamyl 5-phosphate + NADPH + H+ (R03313, EC 1.2.1.41). Catalysed by glutamate-5-semialdehyde dehydrogenase: Rpic12D_2570.
3. L-Glutamate 5-semialdehyde <=> (S)-1-Pyrroline-5-carboxylate. L-Glutamate 5-semialdehyde <=> (S)-1-Pyrroline-5-carboxylate + H2O (R03314). Non-enzymatic.
4. (S)-1-Pyrroline-5-carboxylate <=> L-Proline. L-Proline + NADP+ <=> (S)-1-Pyrroline-5-carboxylate + NADPH + H+ (R01251, EC 1.5.1.2). Catalysed by pyrroline-5-carboxylate reductase: Rpic12D_2508.

[GABA biosynthesis, eukaryotes, putrescine => GABA (module M00135, complete in this genome)]
1. Putrescine => N-Acetylputrescine. Reaction R01156. No gene is listed for this step.
2. N-Acetylputrescine => N4-Acetylaminobutanal. N-Acetylputrescine + H2O + Oxygen <=> N4-Acetylaminobutanal + Ammonia + Hydrogen peroxide (R04025, EC 1.4.3.4). Catalysed by monoamine oxidase: Rpic12D_4441, Rpic12D_4452.
3. N4-Acetylaminobutanal => 4-Acetamidobutanoate. N4-Acetylaminobutanal + NAD+ + H2O <=> 4-Acetamidobutanoate + NADH + H+ (R05050, EC 1.2.1.3). Catalysed by aldehyde dehydrogenase (NAD+): Rpic12D_1033, Rpic12D_1403, Rpic12D_2161.
4. 4-Acetamidobutanoate => 4-Aminobutanoate. Reaction R01987. No gene is listed for this step.

[Proline degradation, proline => glutamate (module M00970, complete in this genome)]
1. L-Proline => (S)-1-Pyrroline-5-carboxylate. L-Proline + Quinone <=> (S)-1-Pyrroline-5-carboxylate + Hydroquinone (R01253, EC 1.5.5.2). Catalysed by RHH-type transcriptional regulator, proline utilization regulon repressor / proline dehydrogenase / delta 1-pyrroline-5-carboxylate dehydrogenase: Rpic12D_3171.
2. (S)-1-Pyrroline-5-carboxylate <=> L-Glutamate 5-semialdehyde. L-Glutamate 5-semialdehyde <=> (S)-1-Pyrroline-5-carboxylate + H2O (R03314). Non-enzymatic.
3. L-Glutamate 5-semialdehyde => L-Glutamate. L-Glutamate 5-semialdehyde + NADP+ + H2O <=> L-Glutamate + NADPH + H+ (R13148, EC 1.2.1.88). Catalysed by RHH-type transcriptional regulator, proline utilization regulon repressor / proline dehydrogenase / delta 1-pyrroline-5-carboxylate dehydrogenase: Rpic12D_3171.

[Proline metabolism (module M00972, partly present)]
1. L-Ornithine <=> L-Glutamate 5-semialdehyde. L-Ornithine + 2-Oxoglutarate <=> L-Glutamate 5-semialdehyde + L-Glutamate (R00667, EC 2.6.1.13). Catalysed by ornithine--oxo-acid transaminase: Rpic12D_0049.
2. L-Glutamate 5-semialdehyde <=> (S)-1-Pyrroline-5-carboxylate. L-Glutamate 5-semialdehyde <=> (S)-1-Pyrroline-5-carboxylate + H2O (R03314). Non-enzymatic.
3. (S)-1-Pyrroline-5-carboxylate <=> L-Proline. L-Proline + NAD+ <=> (S)-1-Pyrroline-5-carboxylate + NADH + H+ (R01248, EC 1.5.1.2). Catalysed by pyrroline-5-carboxylate reductase: Rpic12D_2508. Alternatively: Reaction R01251 (Rpic12D_2508), as in step 4 of module M00015.
4. L-Proline => (S)-1-Pyrroline-5-carboxylate. Reaction R01253 (Rpic12D_3171), as in step 1 of module M00970.

[Polyamine biosynthesis, arginine => agmatine => putrescine => spermidine (module M00133, partly present)]
1. L-Arginine => Agmatine. L-Arginine <=> Agmatine + CO2 (R00566, EC 4.1.1.19). Catalysed by arginine decarboxylase: Rpic12D_2174.
2. Agmatine => Putrescine. Reaction R01157. No gene is listed for this step.
3. New starting compound: S-Adenosyl-L-methionine => S-Adenosylmethioninamine. S-Adenosyl-L-methionine + H+ <=> S-Adenosylmethioninamine + CO2 (R00178, EC 4.1.1.50). Catalysed by S-adenosylmethionine decarboxylase: Rpic12D_4237.
4. S-Adenosylmethioninamine + Putrescine => Spermidine. S-Adenosylmethioninamine + Putrescine <=> 5'-Methylthioadenosine + Spermidine (R01920, EC 2.5.1.16). Catalysed by spermidine synthase: Rpic12D_4232.

[Further reactions]
* gamma-L-Glutamylputrescine => gamma-Glutamyl-gamma-aminobutyraldehyde. gamma-L-Glutamylputrescine + H2O + Oxygen <=> gamma-Glutamyl-gamma-aminobutyraldehyde + Ammonia + Hydrogen peroxide (R07415, EC 1.4.3.-). Catalysed by gamma-glutamylputrescine oxidase: Rpic12D_4439.
* L-Arginine => L-Ornithine. L-Arginine + H2O <=> L-Ornithine + Urea (R00551, EC 3.5.3.1). Catalysed by arginase: Rpic12D_0048.
* 4-Guanidinobutanamide => 4-Guanidinobutanoate. 4-Guanidinobutanamide + H2O <=> 4-Guanidinobutanoate + Ammonia (R03180, EC 3.5.1.4). Catalysed by amidase: Rpic12D_1453.
* 4-Guanidinobutanoate <=> 4-Aminobutanoate. 4-Guanidinobutanoate + H2O <=> 4-Aminobutanoate + Urea (R01990, EC 3.5.3.7). Catalysed by guanidinobutyrase: Rpic12D_2148.
* 4-Aminobutyraldehyde => 4-Aminobutanoate. 4-Aminobutyraldehyde + NADP+ + H2O <=> 4-Aminobutanoate + NADPH + H+ (R01986, EC 1.2.1.3). Catalysed by aldehyde dehydrogenase (NAD+): Rpic12D_1033, Rpic12D_1403, Rpic12D_2161.
* 4-Aminobutyraldehyde => 4-Aminobutanoate. 4-Aminobutyraldehyde + NAD+ + H2O <=> 4-Aminobutanoate + NADH + H+ (R02549, EC 1.2.1.3). Catalysed by aldehyde dehydrogenase (NAD+): Rpic12D_1033, Rpic12D_1403, Rpic12D_2161.
* Putrescine => N-Acetylputrescine. Acetyl-CoA + Putrescine <=> CoA + N-Acetylputrescine (R01154, EC 2.3.1.57). Catalysed by diamine N-acetyltransferase: Rpic12D_4374.
* L-Glutamate 5-semialdehyde => L-Glutamate. L-Glutamate 5-semialdehyde + NAD+ + H2O <=> L-Glutamate + NADH + H+ (R00245, EC 1.2.1.88). Catalysed by RHH-type transcriptional regulator, proline utilization regulon repressor / proline dehydrogenase / delta 1-pyrroline-5-carboxylate dehydrogenase: Rpic12D_3171.
* (S)-1-Pyrroline-5-carboxylate => L-Glutamate. (S)-1-Pyrroline-5-carboxylate + NAD+ + 2 H2O <=> L-Glutamate + NADH + H+ (R00707, EC 1.2.1.88). Catalysed by RHH-type transcriptional regulator, proline utilization regulon repressor / proline dehydrogenase / delta 1-pyrroline-5-carboxylate dehydrogenase: Rpic12D_3171.
* L-Proline => Hydroxyproline. L-Proline + 2-Oxoglutarate + Oxygen <=> Hydroxyproline + Succinate + CO2 (R01252, EC 1.14.11.2). Catalysed by prolyl 4-hydroxylase: Rpic12D_2649.
* L-1-Pyrroline-3-hydroxy-5-carboxylate => Hydroxyproline. Hydroxyproline + NAD+ <=> L-1-Pyrroline-3-hydroxy-5-carboxylate + NADH + H+ (R03291, EC 1.5.1.2). Catalysed by pyrroline-5-carboxylate reductase: Rpic12D_2508.
* L-1-Pyrroline-3-hydroxy-5-carboxylate => Hydroxyproline. Hydroxyproline + NADP+ <=> L-1-Pyrroline-3-hydroxy-5-carboxylate + NADPH + H+ (R03293, EC 1.5.1.2). Catalysed by pyrroline-5-carboxylate reductase: Rpic12D_2508.
* L-4-Hydroxyglutamate semialdehyde => L-erythro-4-Hydroxyglutamate. L-erythro-4-Hydroxyglutamate + NADH + H+ <=> L-4-Hydroxyglutamate semialdehyde + NAD+ + H2O (R05051, EC 1.2.1.88). Catalysed by RHH-type transcriptional regulator, proline utilization regulon repressor / proline dehydrogenase / delta 1-pyrroline-5-carboxylate dehydrogenase: Rpic12D_3171.
* L-erythro-4-Hydroxyglutamate => (4R)-4-Hydroxy-2-oxoglutarate. D-Aspartate + (4R)-4-Hydroxy-2-oxoglutarate <=> Oxaloacetate + L-erythro-4-Hydroxyglutamate (R05053, EC 2.6.1.21). Catalysed by D-alanine transaminase: Rpic12D_4653.
* L-1-Pyrroline-3-hydroxy-5-carboxylate => L-erythro-4-Hydroxyglutamate. L-1-Pyrroline-3-hydroxy-5-carboxylate + NAD+ + 2 H2O <=> L-erythro-4-Hydroxyglutamate + NADH + H+ (R04444, EC 1.2.1.88). Catalysed by RHH-type transcriptional regulator, proline utilization regulon repressor / proline dehydrogenase / delta 1-pyrroline-5-carboxylate dehydrogenase: Rpic12D_3171.
* L-1-Pyrroline-3-hydroxy-5-carboxylate => L-erythro-4-Hydroxyglutamate. L-1-Pyrroline-3-hydroxy-5-carboxylate + NADP+ + 2 H2O <=> L-erythro-4-Hydroxyglutamate + NADPH + H+ (R04445, EC 1.2.1.88). Catalysed by RHH-type transcriptional regulator, proline utilization regulon repressor / proline dehydrogenase / delta 1-pyrroline-5-carboxylate dehydrogenase: Rpic12D_3171.
* 1-Pyrroline-2-carboxylate => L-Proline. L-Proline + NAD+ <=> 1-Pyrroline-2-carboxylate + NADH + H+ (R01246, EC 1.5.1.1). Catalysed by 1-piperideine-2-carboxylate/1-pyrroline-2-carboxylate reductase [NAD(P)H]: Rpic12D_3222.
* 1-Pyrroline-2-carboxylate => L-Proline. L-Proline + NADP+ <=> 1-Pyrroline-2-carboxylate + NADPH + H+ (R01249, EC 1.5.1.1). Catalysed by 1-piperideine-2-carboxylate/1-pyrroline-2-carboxylate reductase [NAD(P)H]: Rpic12D_3222.
* Peptide => L-Proline. Peptide + H2O <=> L-Proline + Peptide (R00135, EC 3.4.11.5). Catalysed by proline iminopeptidase: Rpic12D_2093, Rpic12D_3920.

[Modules complete in this genome]
* GABA biosynthesis, eukaryotes, putrescine => GABA (M00135)
* Proline biosynthesis, glutamate => proline (M00015)
* Proline degradation, proline => glutamate (M00970)
